Nucleotide interconversion in Lactobacillus jensenii 27 2 CHN
Subsystem of AGORA2 Lactobacillus jensenii 27 2 CHN, a genome-scale metabolic model of Lactobacillus jensenii 27 2 CHN, version 2.01. It holds 61 reactions and 45 genes.
Reactions are grouped by the subsystem they have in other AGORA2 strains.

1. 2,3-Cyclic UMP 3-nucleotidohydrolase (23PDE2), EC 3.1.4.16
   2,3-cyclic UMP(1-) + H2O → 3-UMP(2-) + H+  (cytoplasm)
   Genes: WP_006587659.1 or HMPREF0525_RS02235

2. 2,3-Cyclic CMP 3-nucleotidohydrolase (23PDE4), EC 3.1.4.16
   2,3-Cyclic CMP + H2O → 3-cmp + H+  (cytoplasm)
   Genes: HMPREF0525_RS02235 or WP_006587659.1

3. 2,3-Cyclic AMP 3-nucleotidohydrolase (23PDE7), EC 3.1.4.16
   2,3-Cyclic AMP + H2O → 3-AMP(2-) + H+  (cytoplasm)
   Genes: HMPREF0525_RS02235 or WP_006587659.1

4. 2,3-Cyclic GMP 3-nucleotidohydrolase (23PDE9), EC 3.1.4.16
   2,3-Cyclic GMP + H2O → 3-GMP + H+  (cytoplasm)
   Genes: HMPREF0525_RS02235 or WP_006587659.1

5. Adenylate Kinase (ADK1), EC 2.7.4.3
   AMP + ATP ⇌ 2 ADP  (cytoplasm)
   Genes: 575606.3.1267_17.peg

6. adenylate kinase (Inorganic triphosphate) (ADK2), EC 2.7.4.3
   AMP + triphosphate(5-) ⇌ ADP + Diphosphate  (cytoplasm)
   Genes: HMPREF0525_RS00445 or BUE77_RS01975 [WP_006585185.1]

7. Adentylate Kinase (GTP) (ADK3), EC 2.7.4.10, 2.7.4.4
   AMP + GTP ⇌ ADP + GDP  (cytoplasm)
   Genes: 575606.3.1267_17.peg

8. Adenylate Cyclase (ADNCYC), EC 4.6.1.1
   ATP → 3,5-cyclic AMP(1-) + Diphosphate  (cytoplasm)
   Genes: WP_006587039.1 or HMPREF0525_RS04820 or WP_006587039.1 or HMPREF0525_RS04820

9. Adenosine Kinase (ADNK1), EC 2.7.1.20, 2.7.1.74
   Adenosine + ATP → ADP + AMP + H+  (cytoplasm)
   Genes: WP_006587149.1 or HMPREF0525_RS01360

10. ADPribose Diphosphatase (ADPRDP), EC 3.6.1.13
   ADPribose + H2O → AMP + 2 H+ + alpha-D-Ribose 5-phosphate  (cytoplasm)
   Genes: HMPREF0525_RS01955 or WP_006586566.1

11. 3, 5-Bisphosphate Nucleotidase (BPNT), EC 3.1.3.7, 3.1.3.97
   H2O + adenosine 3,5-bismonophosphate(4-) → AMP + phosphate  (cytoplasm)

12. ATPcytidine 5-Phosphotransferase (CYTDK1), EC 2.7.1.213, 2.7.1.48
   ATP + Cytidine → ADP + CMP + H+  (cytoplasm)
   Genes: HMPREF0525_RS05140 or WP_006587099.1

13. cytidine kinase (GTP) (CYTDK2), EC 2.7.1.213, 2.7.1.48
   Cytidine + GTP → CMP + GDP + H+  (cytoplasm)
   Genes: HMPREF0525_RS05140 or WP_006587099.1

14. Cytidylate Kinase (CMP) (CYTK1), EC 2.7.4.14, 2.7.4.25
   ATP + CMP ⇌ ADP + CDP  (cytoplasm)
   Genes: HMPREF0525_RS02310 or WP_006587240.1

15. adenylate kinase (CTP) (ADK5)
   AMP + CTP ⇌ ADP + CDP  (cytoplasm)
   Genes: 575606.3.1267_17.peg

16. Nucleoside-Diphosphate Kinase (ATP:CDP) (NDPK3), EC 2.7.4.6
   ATP + CDP ⇌ ADP + CTP  (cytoplasm)
   Genes: HMPREF0525_RS07585 or WP_006587599.1

17. ribonucleoside-triphosphate reductase (CTP) (RNTR3), EC 1.17.4.2
   CTP + Reduced thioredoxin → dCTP + H2O + Oxidized thioredoxin  (cytoplasm)
   Genes: HMPREF0525_RS01120

18. adenylate kinase (dCTP) (ADK8)
   AMP + dCTP ⇌ ADP + dCDP  (cytoplasm)
   Genes: 575606.3.1267_17.peg

19. Cytidylate Kinase (dCMP) (CYTK2), EC 2.7.4.13, 2.7.4.14, 2.7.4.25
   ATP + dCMP ⇌ ADP + dCDP  (cytoplasm)
   Genes: WP_006587240.1 or HMPREF0525_RS02310

20. Nucleoside-Diphosphate Kinase (ATP:dCDP) (NDPK7), EC 2.7.4.6
   ATP + dCDP ⇌ ADP + dCTP  (cytoplasm)
   Genes: HMPREF0525_RS07585 or WP_006587599.1

21. Deoxyadenosine Deaminase (DADA), EC 3.5.4.4
   2-deoxyadenosine + H2O + H+ → Deoxyinosine + Ammonium  (cytoplasm)
   Genes: HMPREF0525_RS05210 or WP_006587488.1

22. Deoxyadenosine Kinase (DADNK), EC 2.7.1.145, 2.7.1.74, 2.7.1.76
   ATP + 2-deoxyadenosine → ADP + dAMP(2-) + H+  (cytoplasm)
   Genes: (HMPREF0525_RS06470 or HMPREF0525_RS06465 or WP_006587516.1 or WP_006586030.1) and (HMPREF0525_RS06470 or HMPREF0525_RS06465)

23. ATP:AMP Phosphotransferase Ec:2.7.4.11 (r0345)
   ATP + dAMP(2-) ⇌ ADP + dADP  (cytoplasm)
   Genes: HMPREF0525_RS00445 or BUE77_RS01975 [WP_006585185.1]

24. adenylate kinase (dATP) (ADK7)
   AMP + dATP ⇌ ADP + dADP  (cytoplasm)
   Genes: 575606.3.1267_17.peg

25. guanylate kinase (GMPdATP) (GK2), EC 2.7.4.8
   dATP + GMP ⇌ dADP + GDP  (cytoplasm)
   Genes: WP_006586255.1 or WP_006586924.1 or HMPREF0525_RS03945 or HMPREF0525_RS07555

26. Nucleoside-Diphosphate Kinase (ATP:dADP) (NDPK8), EC 2.7.4.6
   ATP + dADP ⇌ ADP + dATP  (cytoplasm)
   Genes: HMPREF0525_RS07585 or WP_006587599.1

27. Deoxyuridine Kinase (ATP:Deoxyuridine) (DURIK1), EC 2.7.1.145, 2.7.1.21
   ATP + Deoxyuridine → ADP + dUMP + H+  (cytoplasm)
   Genes: WP_006586515.1 or HMPREF0525_RS01705

28. Thymidylate Synthase (TMDS), EC 2.1.1.45
   dUMP + 5,10-Methylenetetrahydrofolate → 7,8-Dihydrofolate + dTMP  (cytoplasm)
   Genes: 575606.3.234_20.peg

29. DTMP Kinase (DTMPK), EC 2.7.4.12, 2.7.4.13, 2.7.4.9
   ATP + dTMP → ADP + dTDP  (cytoplasm)
   Genes: HMPREF0525_RS00190 or WP_006587669.1

30. adenylate kinase (dTTP) (ADK10)
   AMP + dTTP ⇌ ADP + dTDP  (cytoplasm)
   Genes: 575606.3.1267_17.peg

31. Nucleoside-Diphosphate Kinase (ATP:dTDP) (NDPK4), EC 2.7.4.6
   ATP + dTDP ⇌ ADP + dTTP  (cytoplasm)
   Genes: HMPREF0525_RS07585 or WP_006587599.1

32. ATP:dUMP Phosphotransferase (URIDK3), EC 3.2.1.18
   ATP + dUMP ⇌ ADP + dUDP  (cytoplasm)
   Genes: WP_006586924.1 or WP_006586255.1 or HMPREF0525_RS07555 or HMPREF0525_RS03945 or WP_006587669.1

33. adenylate kinase (dUTP) (ADK11)
   AMP + dUTP ⇌ ADP + dUDP  (cytoplasm)
   Genes: 575606.3.1267_17.peg

34. Nucleoside-Diphosphate Kinase (ATP:dUDP) (NDPK6), EC 2.7.4.6
   ATP + dUDP ⇌ ADP + dUTP  (cytoplasm)
   Genes: HMPREF0525_RS07585 or WP_006587599.1

35. Guanosine ribohydrolase (GNNUC), EC 3.2.2.1
   Guanosine + H2O → Guanine + D-ribose  (cytoplasm)
   Genes: HMPREF0525_RS05060 or HMPREF0525_RS06955 or HMPREF0525_RS00775 or HMPREF0525_RS02175

36. Inosine hydrolase (INSH), EC 3.2.2.8
   H2O + Inosine → Hypoxanthine + D-ribose  (cytoplasm)
   Genes: HMPREF0525_RS02175 or HMPREF0525_RS06955 or HMPREF0525_RS00775 or HMPREF0525_RS05060 or WP_006586449.1

37. Nucleoside-Diphosphate Kinase (ATP:GDP) (NDPK1), EC 2.7.4.6
   ATP + GDP ⇌ ADP + GTP  (cytoplasm)
   Genes: HMPREF0525_RS07585 or WP_006587599.1

38. Nucleoside-Diphosphate Kinase (ATP:DIDP) (NDPK10), EC 2.7.4.6
   ATP + dIDP ⇌ ADP + dITP(4-)  (cytoplasm)
   Genes: WP_006587599.1

39. Nucleoside-Diphosphate Kinase (ATP:UDP) (NDPK2), EC 2.7.4.6
   ATP + UDP ⇌ ADP + UTP  (cytoplasm)
   Genes: 575606.3.845_16.peg

40. CTP Synthase (NH3) (CTPS1), EC 6.3.4.2
   ATP + Ammonium + UTP → ADP + CTP + 2 H+ + phosphate  (cytoplasm)
   Genes: HMPREF0525_RS00850

41. UTPcytidine 5-phosphotransferase (CYTDK4), EC 2.7.1.48
   Cytidine + UTP → CMP + H+ + UDP  (cytoplasm)
   Genes: HMPREF0525_RS05140 or WP_006587099.1

42. ribonucleoside-triphosphate reductase (UTP) (RNTR4), EC 1.17.4.2
   Reduced thioredoxin + UTP → dUTP + H2O + Oxidized thioredoxin  (cytoplasm)
   Genes: HMPREF0525_RS01120

43. Uridine triphosphate:AMP phosphotransferase (UTPATPT), EC 2.7.4.10
   AMP + UTP ⇌ ADP + UDP  (cytoplasm)
   Genes: 575606.3.1267_17.peg

44. ATP:nucleoside-phosphate phosphotransferase (NPPH)
   ATP + Nucleoside phosphate ⇌ ADP + Nucleoside diphosphate  (cytoplasm)
   Genes: WP_006586924.1 or WP_006586255.1 or HMPREF0525_RS07555 or HMPREF0525_RS03945

45. NTP phosphohydrolase (NTPPH)
   H2O + Nucleoside triphosphate ⇌ H+ + Nucleoside diphosphate + phosphate  (cytoplasm)
   Genes: WP_006586373.1

46. ribonucleoside-triphosphate reductase (ATP) (RNTR1), EC 1.17.4.2
   ATP + Reduced thioredoxin → dATP + H2O + Oxidized thioredoxin  (cytoplasm)
   Genes: HMPREF0525_RS01120

47. ribonucleoside-triphosphate reductase (GTP) (RNTR2), EC 1.17.4.2
   GTP + Reduced thioredoxin → dGTP + H2O + Oxidized thioredoxin  (cytoplasm)
   Genes: HMPREF0525_RS01120

48. adenylate kinase (dGTP) (ADK9)
   AMP + dGTP ⇌ ADP + dGDP  (cytoplasm)
   Genes: 575606.3.1267_17.peg

49. Deoxyguanylate Kinase (dGMP:ATP) (DGK1), EC 2.7.4.12, 2.7.4.13, 2.7.4.8
   ATP + dGMP ⇌ ADP + dGDP  (cytoplasm)
   Genes: WP_006586255.1 or WP_006586924.1 or HMPREF0525_RS03945 or HMPREF0525_RS07555 or WP_006586255.1 or WP_006586924.1 or HMPREF0525_RS03945 or HMPREF0525_RS07555

50. Nucleoside-Diphosphate Kinase (ATP:dGDP) (NDPK5), EC 2.7.4.6
   ATP + dGDP ⇌ ADP + dGTP  (cytoplasm)
   Genes: HMPREF0525_RS07585 or WP_006587599.1

51. Thymidine Kinase (ATP:Thymidine) (TMDK1), EC 2.7.1.145, 2.7.1.21
   ATP + Thymidine → ADP + dTMP + H+  (cytoplasm)
   Genes: WP_006586515.1 or HMPREF0525_RS01705

52. UMP Kinase (UMPK), EC 2.7.4.14, 2.7.4.22, 2.7.4.4
   ATP + UMP ⇌ ADP + UDP  (cytoplasm)
   Genes: HMPREF0525_RS00445 or BUE77_RS01975 [WP_006585185.1] or HMPREF0525_RS07555 or HMPREF0525_RS03945 or WP_006586924.1 or WP_006586255.1

53. Xanthosine hydrolase (XTSNH), EC 3.2.2.8
   H2O + xanthosine → D-ribose + Xanthine  (cytoplasm)
   Genes: HMPREF0525_RS05060 or HMPREF0525_RS00775 or HMPREF0525_RS06955 or HMPREF0525_RS02175

54. ATP:Deoxyguanosine 5-Phosphotransferase (r0456), EC 2.7.1.113
   ATP + Deoxyguanosine → ADP + dGMP + H+  (cytoplasm)
   Genes: ((WP_006587516.1 or HMPREF0525_RS06465 or WP_006586030.1 or HMPREF0525_RS06470) and (HMPREF0525_RS06465 or HMPREF0525_RS06470)) or HMPREF0525_RS06470 or HMPREF0525_RS06465

55. Adenylosuccinate Synthase (ADSS), EC 6.3.4.4
   L-aspartate + GTP + IMP → N6-(1,2-Dicarboxyethyl)-AMP + GDP + 2 H+ + phosphate  (cytoplasm)
   Genes: 575606.3.902.peg

56. ITPcytidine 5-phosphotransferase (CYTDK3), EC 2.7.4.14
   Cytidine + ITP(3-) → CMP + H+ + IDP(3-)  (cytoplasm)
   Genes: HMPREF0525_RS02310 or WP_006587240.1

57. Nucleoside-Diphosphate Kinase (ATP:IDP) (NDPK9), EC 2.7.4.6
   ATP + IDP(3-) ⇌ ADP + ITP(3-)  (cytoplasm)
   Genes: HMPREF0525_RS07585 or WP_006587599.1

58. Guanylate Kinase (GMP:ATP) (GK1), EC 2.7.4.8
   ATP + GMP ⇌ ADP + GDP  (cytoplasm)
   Genes: WP_006586255.1 or WP_006586924.1 or HMPREF0525_RS03945 or HMPREF0525_RS07555 or HMPREF0525_RS07555 or HMPREF0525_RS03945 or WP_006586924.1 or WP_006586255.1

59. GMP Reductase (GMPR), EC 1.7.1.7
   GMP + 2 H+ + NADPH → IMP + NADP+ + Ammonium  (cytoplasm)
   Genes: 575606.3.903.peg

60. IMP Dehydrogenase (IMPD), EC 1.1.1.205
   H2O + IMP + NAD+ → H+ + NADH + Xanthosine 5-phosphate  (cytoplasm)
   Genes: 575606.3.1194_19.peg

61. GMP Synthase (GMPS2), EC 6.3.5.2
   ATP + L-glutamine + H2O + Xanthosine 5-phosphate → AMP + L-glutamate + GMP + 2 H+ + Diphosphate  (cytoplasm)
   Genes: 575606.3.574_17.peg

Genes: WP_006587659.1, HMPREF0525_RS02235, 575606.3.1267_17.peg, HMPREF0525_RS00445, BUE77_RS01975, WP_006587039.1, HMPREF0525_RS04820, WP_006587149.1, HMPREF0525_RS01360, HMPREF0525_RS01955, WP_006586566.1, 575606.3.902.peg, HMPREF0525_RS00850, HMPREF0525_RS05140, WP_006587099.1, HMPREF0525_RS02310, WP_006587240.1, HMPREF0525_RS05210, WP_006587488.1, HMPREF0525_RS06470, HMPREF0525_RS06465, WP_006587516.1, WP_006586030.1, WP_006586255.1, WP_006586924.1, HMPREF0525_RS03945, HMPREF0525_RS07555, HMPREF0525_RS00190, WP_006587669.1, WP_006586515.1, HMPREF0525_RS01705, 575606.3.903.peg, 575606.3.574_17.peg, HMPREF0525_RS05060, HMPREF0525_RS06955, HMPREF0525_RS00775, HMPREF0525_RS02175, 575606.3.1194_19.peg, WP_006586449.1, HMPREF0525_RS07585, WP_006587599.1, 575606.3.845_16.peg, WP_006586373.1, HMPREF0525_RS01120, 575606.3.234_20.peg